Valine, leucine, and isoleucine metabolism in Vibrio mediterranei NBRC 15635
Subsystem of EMBL GEMs Vibrio mediterranei NBRC 15635, a genome-scale metabolic model of Vibrio mediterranei NBRC 15635. It holds 19 reactions and 16 genes.
The model file names no subsystems; reactions are grouped by the subsystem or pathway that their identifiers have in BiGG, VMH, KEGG or MetaCyc, so a group may be only a fragment of its pathway.

reaction | equation | compartment | EC | gene rule | PMID
3HBCOAHL: 3-hydroxyisobutyryl-CoA hydrolase | H2O + (S)-3-Hydroxyisobutyryl-CoA → CoA + H+ + 3-Hydroxy-2-methylpropanoate | cytosol | 3.1.2.4 | - | -
HIBDkt: 3-hydroxyisobutyrate dehydrogenase | NAD+ + 3-Hydroxy-2-methylpropanoate → H+ + NADH + (S)-Methylmalonate semialdehyde | cytosol | 1.1.1.35 | WP_062458896.1 | -
ACOADH2: Acyl CoA dehydrogenase  isobutyryl CoA | O2 + 2 Isobutyryl-CoA → 2 H2O + 2 2-Methylprop-2-enoyl-CoA | cytosol | 1.3.99.2 | - | -
DHAD1: Dihydroxy-acid dehydratase (2,3-dihydroxy-3-methylbutanoate) | (R)-2,3-Dihydroxy-3-methylbutanoate → 3-Methyl-2-oxobutanoate + H2O | cytosol | 4.2.1.9 | WP_062458476.1 or WP_062463347.1 | -
IPPS: 2-isopropylmalate synthase | 3-Methyl-2-oxobutanoate + Acetyl-CoA + H2O → 3-Carboxy-3-hydroxy-4-methylpentanoate + CoA + H+ | cytosol | 2.3.3.13 | WP_062456755.1 | -
IPPMIb: 2-isopropylmalate hydratase | 2-Isopropylmaleate + H2O ⇌ 3-Carboxy-3-hydroxy-4-methylpentanoate | cytosol | 4.2.1.33 | WP_006074847.1 and WP_062456752.1 | -
VALTA: Valine transaminase | 2-Oxoglutarate + L-Valine ⇌ 3-Methyl-2-oxobutanoate + L-Glutamate | cytosol | 2.6.1.6 | WP_062463343.1 | -
VPAMTr: Valine-pyruvate aminotransferase | 3-Methyl-2-oxobutanoate + L-Alanine → Pyruvate + L-Valine | cytosol | 2.6.1.66 | HOP38_RS16395 | -
ACHBS: 2-aceto-2-hydroxybutanoate synthase | 2-Oxobutanoate + H+ + Pyruvate → (S)-2-Aceto-2-hydroxybutanoate + CO2 | cytosol | 2.2.1.6 | (ilvN and WP_038224002.1) or (ilvM and ilvG) | -
KARA2: Ketol-acid reductoisomerase (2-Acetolactate) | (S)-2-Aceto-2-hydroxybutanoate + H+ + NADPH ⇌ (R)-2,3-Dihydroxy-3-methylpentanoate + NADP+ | cytosol | 1.1.1.86 | ilvC | -
DHAD2: Dihydroxy-acid dehydratase (2,3-dihydroxy-3-methylpentanoate) | (R)-2,3-Dihydroxy-3-methylpentanoate → (S)-3-Methyl-2-oxopentanoate + H2O | cytosol | 4.2.1.9 | WP_062458476.1 or WP_062463347.1 | -
ILETA: Isoleucine transaminase | 2-Oxoglutarate + L-Isoleucine ⇌ (S)-3-Methyl-2-oxopentanoate + L-Glutamate | cytosol | 2.6.1.42 | WP_062463343.1 | -
LEUTAi: Leucine transaminase (irreversible) | 4-Methyl-2-oxopentanoate + L-Glutamate → 2-Oxoglutarate + L-Leucine | cytosol | 2.6.1.67 | WP_062463343.1 | -
ACLS: Acetolactate synthase | H+ + 2 Pyruvate → (S)-2-Acetolactate + CO2 | cytosol | 2.2.1.6 | (ilvN and WP_038224002.1) or (ilvM and ilvG) | -
KARA1: Ketol-acid reductoisomerase (2,3-dihydroxy-3-methylbutanoate) | (R)-2,3-Dihydroxy-3-methylbutanoate + NADP+ ⇌ (S)-2-Acetolactate + H+ + NADPH | cytosol | 1.1.1.86 | ilvC | -
IPMD: 3-isopropylmalate dehydrogenase | 3-Carboxy-2-hydroxy-4-methylpentanoate + NAD+ → 3-Carboxy-4-methyl-2-oxopentanoate + H+ + NADH | cytosol | 1.1.1.85 | WP_031496032.1 | -
OMCDC: 2-Oxo-4-methyl-3-carboxypentanoate decarboxylation | 3-Carboxy-4-methyl-2-oxopentanoate + H+ → 4-Methyl-2-oxopentanoate + CO2 | cytosol | 1.1.1.85 | WP_031496032.1 (can also be spontaneous) | -
IPPMIa: 3-isopropylmalate dehydratase | 3-Carboxy-2-hydroxy-4-methylpentanoate ⇌ 2-Isopropylmaleate + H2O | cytosol | 4.2.1.33 | WP_006074847.1 and WP_062456752.1 | -
THRD_L: L-threonine deaminase | L-Threonine → 2-Oxobutanoate + Ammonium | cytosol | 4.3.1.19 | HOP38_RS10275 or WP_038224153.1 | -